One subsystem of Lactobacillus kunkeei DSM 12361 = ATCC 700308 (Tjmoutinho/Lactobacillus), a genome-scale metabolic model of Apilactobacillus kunkeei DSM 12361 = ATCC 700308: 3 reactions and 3 genes.
The model file names no subsystems; reactions are grouped by the subsystem or pathway that their identifiers have in BiGG, VMH, KEGG or MetaCyc, so a group may be only a fragment of its pathway.

reaction | equation | compartment | EC | gene rule | PMID
D-Glucitol:NAD+ 2-oxidoreductase | NAD + Sorbitol <=> NADH + H+ + D-Fructose | cytosol | 1.1.1.124, 1.1.1.138, 1.1.1.14 | 1423768_._3_._peg_._1318 | -
ATP:D-fructose 1-phosphotransferase | ATP + D-Fructose <=> ADP + H+ + D-fructose-1-phosphate | cytosol | 2.7.1.3 | 1423768_._3_._peg_._1017 | -
L-Rhamnulose-1-phosphate lactaldehyde-lyase | L-Rhamnulose 1-phosphate <=> Glycerone-phosphate + L-Lactaldehyde | cytosol | 4.1.2.19 | 1423768_._3_._peg_._183 | -

Genes: 1423768_._3_._peg_._1017, 1423768_._3_._peg_._1318, 1423768_._3_._peg_._183

Subsystem: Fructose and mannose metabolism